reduced_model_S42 (LewisLabUCSD/iCHO3K): TRANSPORT, ENDOPLASMIC RETICULAR
Organism: an organism or community that the file does not name
137 reactions and 38 genes.

1. glucuronidated compound transport (5ADTSTSTERONEGLCtr)
   5alpha-dihydrotestosterone glucuronide [cytosol] <-> 5alpha-dihydrotestosterone glucuronide [endoplasmic reticulum]

2. acetyl-coa transport (ACCOAtr)
   acetyl-coa [cytosol] <-> acetyl-coa [endoplasmic reticulum]
   Genes: Slc33a1

3. S-Adenosyl-L-homocysteine intracellular diffusion (AHCYStr)
   s-adenosyl-l-homocysteine [cytosol] <-> s-adenosyl-l-homocysteine [endoplasmic reticulum]

4. S-Adenosyl-L-methionine intracellular diffusion (AMETr)
   s-adenosyl-l-methionine [cytosol] <-> s-adenosyl-l-methionine [endoplasmic reticulum]

5. glucuronidated compound transport (ER) (ANDRSTRNGLCtr)
   androsterone glucuronide [cytosol] <-> androsterone glucuronide [endoplasmic reticulum]

6. fatty acyl-CoA transport via diffusion (ARACHCOAtr)
   arachidyl coenzyme a [cytosol] <-> arachidyl coenzyme a [endoplasmic reticulum]
   Genes: Slc27a1 or Slc27a4 or Cd36

7. Carnitine O-Acetyltransferase (HMR_2838)
   CoA + eicosanoylcarnitine <-> arachidyl coenzyme a + l-carnitine  (endoplasmic reticulum)
   Genes: Crat

8. HMR 2817 (HMR_2817)
   l-carnitine [cytosol] + o-octadecanoyl-r-carnitine [endoplasmic reticulum] <-> l-carnitine [endoplasmic reticulum] + stearoylcarnitine [cytosol]
   Genes: LOC100755796

9. Carnitine O-Acetyltransferase (HMR_2819)
   CoA + o-octadecanoyl-r-carnitine <-> l-carnitine + stearoyl-coa (n-c18:0coa)  (endoplasmic reticulum)
   Genes: Crat

10. HMR 2821 (HMR_2821)
   l-carnitine [cytosol] + l-oleoylcarnitine [endoplasmic reticulum] <-> l-carnitine [endoplasmic reticulum] + octadecenoyl carnitine [cytosol]
   Genes: LOC100755796

11. HMR_2823
   l-carnitine [cytosol] + Vaccenyl carnitine [endoplasmic reticulum] <-> l-carnitine [endoplasmic reticulum] + Vaccenyl carnitine [cytosol]
   Genes: LOC100755796

12. Carnitine O-Acetyltransferase (HMR_2824)
   CoA + Vaccenyl carnitine <-> cis-vaccenoyl CoA + l-carnitine  (endoplasmic reticulum)
   Genes: Crat

13. Carnitine O-Acetyltransferase (HMR_2827)
   CoA + l-oleoylcarnitine <-> l-carnitine + octadecenoyl-coa (n-c18:1coa)  (endoplasmic reticulum)
   Genes: Crat

14. HMR_2837
   l-carnitine [cytosol] + eicosanoylcarnitine [endoplasmic reticulum] <-> l-carnitine [endoplasmic reticulum] + arachidyl carnitine [cytosol]
   Genes: LOC100755796

15. HMR_2839
   l-carnitine [cytosol] + eicosenoylcarnitine(9) [endoplasmic reticulum] <-> l-carnitine [endoplasmic reticulum] + eicosenoylcarnitine(9) [cytosol]
   Genes: LOC100755796

16. Carnitine O-Acetyltransferase (HMR_2840)
   11-cis-eicosenoyl-coa + l-carnitine <-> CoA + eicosenoylcarnitine(9)  (endoplasmic reticulum)
   Genes: Crat

17. HMR 2851 (HMR_2851)
   l-carnitine [cytosol] + docosanoylcarnitine [endoplasmic reticulum] <-> l-carnitine [endoplasmic reticulum] + docosanoylcarnitine [cytosol]
   Genes: LOC100755796

18. Carnitine O-Acetyltransferase (HMR_2852)
   CoA + docosanoylcarnitine <-> docosanoyl coenzyme a + l-carnitine  (endoplasmic reticulum)
   Genes: Crat

19. HMR_2853
   l-carnitine [cytosol] + docosenoylcarnitine [endoplasmic reticulum] <-> l-carnitine [endoplasmic reticulum] + docosenoylcarnitine [cytosol]
   Genes: LOC100755796

20. Carnitine O-Acetyltransferase (HMR_2854)
   Docosenoyl-CoA + l-carnitine <-> CoA + docosenoylcarnitine  (endoplasmic reticulum)
   Genes: Crat

21. HMR 2857 (HMR_2857)
   l-carnitine [cytosol] + octadecatrienoylcarnitine [endoplasmic reticulum] <-> l-carnitine [endoplasmic reticulum] + octadecatrienoylcarnitine [cytosol]
   Genes: LOC100755796

22. Carnitine O-Acetyltransferase (HMR_2859)
   CoA + octadecatrienoylcarnitine <-> l-carnitine + (9Z,12Z,15Z-Octadecatrienoyl) coenzyme A  (endoplasmic reticulum)
   Genes: Crat

23. HMR 2861 (HMR_2861)
   l-carnitine [endoplasmic reticulum] + stearidonyl carnitine [cytosol] <-> l-carnitine [cytosol] + 6z,9z,12z,15z-octadecatetraenoylcarnitine [endoplasmic reticulum]
   Genes: LOC100755796

24. HMR_2863
   l-carnitine [endoplasmic reticulum] + eicosatetranoyl carnitine [cytosol] <-> l-carnitine [cytosol] + 8z,11z,14z,17z-eicosatetraenoylcarnitine [endoplasmic reticulum]
   Genes: LOC100755796

25. HMR 2865 (HMR_2865)
   l-carnitine [endoplasmic reticulum] + O-timnodonyl-L-carnitine [cytosol] <-> l-carnitine [cytosol] + O-timnodonyl-L-carnitine [endoplasmic reticulum]
   Genes: LOC100755796

26. HMR_2867
   l-carnitine [endoplasmic reticulum] + clupanodonyl carnitine [cytosol] <-> l-carnitine [cytosol] + clupanodonyl carnitine [endoplasmic reticulum]
   Genes: LOC100755796

27. Carnitine O-Acetyltransferase (HMR_2868)
   clupanodonyl coa + l-carnitine <-> CoA + clupanodonyl carnitine  (endoplasmic reticulum)
   Genes: Crat

28. HMR_2869
   l-carnitine [cytosol] + docosahexaenoylcarnitine [endoplasmic reticulum] <-> l-carnitine [endoplasmic reticulum] + cervonyl carnitine [cytosol]
   Genes: LOC100755796

29. Carnitine O-Acetyltransferase (HMR_2862)
   stearidonyl coenzyme a + l-carnitine <-> CoA + 6z,9z,12z,15z-octadecatetraenoylcarnitine  (endoplasmic reticulum)
   Genes: Crat

30. Carnitine O-Acetyltransferase (HMR_2864)
   eicosatetranoyl coenzyme a + l-carnitine <-> CoA + 8z,11z,14z,17z-eicosatetraenoylcarnitine  (endoplasmic reticulum)
   Genes: Crat

31. Carnitine O-Acetyltransferase (HMR_2866)
   timnodonyl coenzyme a + l-carnitine <-> CoA + O-timnodonyl-L-carnitine  (endoplasmic reticulum)
   Genes: Crat

32. Carnitine O-Acetyltransferase (HMR_2870)
   cervonyl coenzyme a + l-carnitine <-> CoA + docosahexaenoylcarnitine  (endoplasmic reticulum)
   Genes: Crat

33. HMR_2875
   l-carnitine [endoplasmic reticulum] + 10z,13z,16z,19z-docosatetraenoylcarnitine [cytosol] <-> l-carnitine [cytosol] + 10z,13z,16z,19z-docosatetraenoylcarnitine [endoplasmic reticulum]
   Genes: LOC100755796

34. Carnitine O-Acetyltransferase (HMR_2876)
   10z,13z,16z,19z-docosatetraenoyl coenzyme a + l-carnitine <-> CoA + 10z,13z,16z,19z-docosatetraenoylcarnitine  (endoplasmic reticulum)
   Genes: Crat

35. HMR_2878
   l-carnitine [endoplasmic reticulum] + 12z,15z,18z,21z-tetracosatetraenoylcarnitine [cytosol] <-> l-carnitine [cytosol] + 12z,15z,18z,21z-tetracosatetraenoylcarnitine [endoplasmic reticulum]
   Genes: LOC100755796

36. Carnitine O-Acetyltransferase (HMR_2879)
   all-cis-12,15,18,21-tetracosatetraenoyl-coa + l-carnitine <-> CoA + 12z,15z,18z,21z-tetracosatetraenoylcarnitine  (endoplasmic reticulum)
   Genes: Crat

37. HMR 2884 (HMR_2884)
   l-carnitine [cytosol] + gamma-linolenoylcarnitine [endoplasmic reticulum] <-> l-carnitine [endoplasmic reticulum] + gamma-linolenyl carnitine [cytosol]
   Genes: LOC100755796

38. Carnitine O-Acetyltransferase (HMR_2886)
   CoA + gamma-linolenoylcarnitine <-> l-carnitine + gamma-linolenoyl-coa  (endoplasmic reticulum)
   Genes: Crat

39. HMR 2888 (HMR_2888)
   l-carnitine [cytosol] + O-dihomo-gamma-linolenyl-L-carnitine [endoplasmic reticulum] <-> l-carnitine [endoplasmic reticulum] + O-dihomo-gamma-linolenyl-L-carnitine [cytosol]
   Genes: LOC100755796

40. Carnitine O-Acetyltransferase (HMR_2890)
   CoA + O-dihomo-gamma-linolenyl-L-carnitine <-> dihomo-gamma-linolenyl coenzyme a + l-carnitine  (endoplasmic reticulum)
   Genes: Crat

41. Carnitine O-Acetyltransferase (HMR_2897)
   adrenyl coenzyme a + l-carnitine <-> CoA + Docosa-4,7,10,13,16-pentaenoyl carnitine  (endoplasmic reticulum)
   Genes: Crat

42. Carnitine O-Acetyltransferase (HMR_2899)
   docosa-4,7,10,13,16-pentaenoyl coenzyme a + l-carnitine <-> CoA + Docosa-4,7,10,13,16-pentaenoyl carnitine  (endoplasmic reticulum)
   Genes: Crat

43. HMR_2900
   l-carnitine [cytosol] + 11z,14z-eicosadienoylcarnitine [endoplasmic reticulum] <-> l-carnitine [endoplasmic reticulum] + 11z,14z-eicosadienoylcarnitine [cytosol]
   Genes: LOC100755796

44. Carnitine O-Acetyltransferase (HMR_2901)
   (11z,14z)-icosadienoyl coenzyme a + l-carnitine <-> CoA + 11z,14z-eicosadienoylcarnitine  (endoplasmic reticulum)
   Genes: Crat

45. HMR_2904
   l-carnitine [endoplasmic reticulum] + 10z,13z,16z-docosatrienoylcarnitine [cytosol] <-> l-carnitine [cytosol] + 10z,13z,16z-docosatrienoylcarnitine [endoplasmic reticulum]
   Genes: LOC100755796

46. Carnitine O-Acetyltransferase (HMR_2905)
   10z,13z,16z-docosatrienoyl coenzyme a + l-carnitine <-> CoA + 10z,13z,16z-docosatrienoylcarnitine  (endoplasmic reticulum)
   Genes: Crat

47. HMR_2910
   l-carnitine [cytosol] + Tetracosanoyl-carnitine [endoplasmic reticulum] <-> l-carnitine [endoplasmic reticulum] + Tetracosanoyl-carnitine [cytosol]
   Genes: LOC100755796

48. Carnitine O-Acetyltransferase (HMR_2911)
   CoA + Tetracosanoyl-carnitine <-> Lignoceroyl coenzyme A + l-carnitine  (endoplasmic reticulum)
   Genes: Crat

49. HMR_2913
   l-carnitine [endoplasmic reticulum] + nervonyl carnitine; cis-15-tetracosenoyl carnitin 24:1 cis, [cytosol] <-> l-carnitine [cytosol] + 15z-tetracosenoylcarnitine [endoplasmic reticulum]
   Genes: LOC100755796

50. HMR_2916
   l-carnitine [cytosol] + hexacosanoylcarnitine [endoplasmic reticulum] <-> l-carnitine [endoplasmic reticulum] + hexacosanoyl carnitine [cytosol]
   Genes: LOC100755796

51. Carnitine O-Acetyltransferase (HMR_2914)
   nervonyl coenzyme a + l-carnitine <-> CoA + 15z-tetracosenoylcarnitine  (endoplasmic reticulum)
   Genes: Crat

52. Carnitine O-Acetyltransferase (HMR_2917)
   CoA + hexacosanoylcarnitine <-> hexacosanoyl coa n c260coa c47h82n7o17p3s + l-carnitine  (endoplasmic reticulum)
   Genes: Crat

53. HMR_2922
   l-carnitine [endoplasmic reticulum] + tetracosapentaenoyl carnitine 3 [cytosol] <-> l-carnitine [cytosol] + 9z,12z,15z,18z,21z-tetracosapentaenoylcarnitine [endoplasmic reticulum]
   Genes: LOC100755796

54. HMR_2925
   l-carnitine [endoplasmic reticulum] + tetracosatetraenoyl carnitine [cytosol] <-> l-carnitine [cytosol] + 9z,12z,15z,18z-tetracosatetraenoylcarnitine [endoplasmic reticulum]
   Genes: LOC100755796

55. HMR_2928
   l-carnitine [endoplasmic reticulum] + tetracosapentaenoyl carnitine 6 [cytosol] <-> l-carnitine [cytosol] + 6z,9z,12z,15z,18z-tetracosapentaenoylcarnitine [endoplasmic reticulum]
   Genes: LOC100755796

56. Carnitine O-Palmitoyltransferase (HMR_2930)
   l-carnitine + tetracosahexaenoyl coenzyme a <-> CoA + 6z,9z,12z,15z,18z,21z-tetracosahexaenoylcarnitine  (cytosol)
   Genes: Cpt1a or Cpt1c or Cpt1b

57. HMR_2931
   l-carnitine [endoplasmic reticulum] + 6z,9z,12z,15z,18z,21z-tetracosahexaenoylcarnitine [cytosol] <-> l-carnitine [cytosol] + 6z,9z,12z,15z,18z,21z-tetracosahexaenoylcarnitine [endoplasmic reticulum]
   Genes: LOC100755796

58. Carnitine O-Acetyltransferase (HMR_2932)
   tetracosahexaenoyl coenzyme a + l-carnitine <-> CoA + 6z,9z,12z,15z,18z,21z-tetracosahexaenoylcarnitine  (endoplasmic reticulum)
   Genes: Crat

59. carnitine/acyl carnitine translocase, ER (r0995)
   l-carnitine [cytosol] + o acetylcarnitine c9h17no4 [endoplasmic reticulum] <-> o acetylcarnitine c9h17no4 [cytosol] + l-carnitine [endoplasmic reticulum]
   Genes: Slc25a20

60. Carnitine O-Acetyltransferase (HMR_2923)
   tetracosapentaenoyl coenzyme a, n-3 + l-carnitine <-> CoA + 9z,12z,15z,18z,21z-tetracosapentaenoylcarnitine  (endoplasmic reticulum)
   Genes: Crat

61. Carnitine O-Acetyltransferase (HMR_2926)
   tetracosatetraenoyl coenzyme a + l-carnitine <-> CoA + 9z,12z,15z,18z-tetracosatetraenoylcarnitine  (endoplasmic reticulum)
   Genes: Crat

62. Carnitine O-Acetyltransferase (HMR_2929)
   tetracosapentaenoyl coenzyme a, n-6 + l-carnitine <-> CoA + 6z,9z,12z,15z,18z-tetracosapentaenoylcarnitine  (endoplasmic reticulum)
   Genes: Crat

63. Facilitated diffusion (r1000)
   l-carnitine [cytosol] + Hexadecenoyl carnitine [endoplasmic reticulum] <-> Hexadecenoyl carnitine [cytosol] + l-carnitine [endoplasmic reticulum]

64. carnitine/acyl carnitine translocase, ER (r1002)
   l-carnitine [cytosol] + linoleyl carnitine [endoplasmic reticulum] <-> l-carnitine [endoplasmic reticulum] + linoleyl carnitine [cytosol]

65. carnitine/acyl carnitine translocase, ER (r1004)
   l-carnitine [cytosol] + Malonylcarnitine [endoplasmic reticulum] <-> l-carnitine [endoplasmic reticulum] + Malonylcarnitine [cytosol]

66. Utilized transport (r2508)
   hexadecanoate (n-c16:0) [cytosol] + l-carnitine [endoplasmic reticulum] <-> l-carnitine [cytosol] + hexadecanoate (n-c16:0) [endoplasmic reticulum]

67. Utilized transport (r2514)
   hexadecenoate (n-c16:1) [cytosol] + l-carnitine [endoplasmic reticulum] <-> l-carnitine [cytosol] + hexadecenoate (n-c16:1) [endoplasmic reticulum]

68. fatty acyl-CoA transport via diffusion (ARACHDCOAtr)
   c20:4-coa [cytosol] <-> c20:4-coa [endoplasmic reticulum]
   Genes: Slc27a1 or Slc27a4 or Cd36

69. AMP/ATP transporter, endoplasmic reticulum (ATP2ter)
   atp c10h12n5o13p3 [cytosol] + amp c10h12n5o7p [endoplasmic reticulum] <-> amp c10h12n5o7p [cytosol] + atp c10h12n5o13p3 [endoplasmic reticulum]

70. glucuronidated compound transport (BILDGLCURtr)
   bilirubin beta-diglucuronide [cytosol] <-> bilirubin beta-diglucuronide [endoplasmic reticulum]

71. glucuronidated compound transport (BILGLCURtr)
   bilirubin monoglucuronide [cytosol] <-> bilirubin monoglucuronide [endoplasmic reticulum]

72. carbamoyl phosphate transport, endoplasmic reticulum (CBPter)
   diphosphate [cytosol] + phosphate [cytosol] + carbamoyl phosphate [cytosol] <-> carbamoyl phosphate [endoplasmic reticulum] + phosphate [endoplasmic reticulum] + diphosphate [endoplasmic reticulum]

73. ceramide transport protein (CERT2rt)
   d-glucosyl-n-acylsphingosine [cytosol] <-> d-glucosyl-n-acylsphingosine [endoplasmic reticulum]
   Genes: Cert1

74. choline intracellular transport (CHOLtr)
   choline c5h14no [endoplasmic reticulum] <-> choline c5h14no [cytosol]

75. transport of cholesterol into the cytosol (CHSTEROLtrc)
   chsterol c [endoplasmic reticulum] <-> chsterol c [cytosol]
   Genes: Stard3

76. CO2 endoplasmic reticular transport via diffusion (CO2ter)
   co2 [cytosol] <-> co2 [endoplasmic reticulum]

77. fatty acyl-CoA transport via diffusion (CRVNCOAtr)
   cervonyl coenzyme a [endoplasmic reticulum] <-> cervonyl coenzyme a [cytosol]

78. diacylglycerol ER export (DAG_HSter)
   Diacylglycerol [endoplasmic reticulum] -> Diacylglycerol [cytosol]

79. fatty acyl-CoA transport via diffusion (DCSPTN1COAtr)
   docosa-4,7,10,13,16-pentaenoyl coenzyme a [cytosol] <-> docosa-4,7,10,13,16-pentaenoyl coenzyme a [endoplasmic reticulum]

80. Dehydroepiandrosterone transport (DHEAtr)
   dehydroepiandrosterone [endoplasmic reticulum] <-> dehydroepiandrosterone [cytosol]

81. xenobiotic transport (EBASTINEOHtr)
   hydroxylated ebastine [endoplasmic reticulum] <-> hydroxylated ebastine [cytosol]
   Genes: Abcb1

82. xenobiotic transport (EBASTINEtr)
   ebastine c [endoplasmic reticulum] <-> ebastine c [cytosol]
   Genes: Abcb1

83. EDRxns035
   (5z,9e,14z)-(8xi,11r,12s)-11,12-epoxy-8-hydroxyicosa-5,9,14-trienoate [endoplasmic reticulum] <-> (5z,9e,14z)-(8xi,11r,12s)-11,12-epoxy-8-hydroxyicosa-5,9,14-trienoate [extracellular space]
   Genes: Slc27a1

84. glucuronidated compound transport (ESTRADIOLGLCtr)
   17beta-estradiol 3-glucosiduronic acid [cytosol] <-> 17beta-estradiol 3-glucosiduronic acid [endoplasmic reticulum]

85. glucuronidated compound transport (ESTRIOLGLCtr)
   16-glucuronide-estriol [cytosol] <-> 16-glucuronide-estriol [endoplasmic reticulum]

86. estriol intracellular transport (ESTRIOLtr)
   estriol c [endoplasmic reticulum] <-> estriol c [cytosol]

87. glucuronidated compound transport (ESTRONEGLCtr)
   estrone 3-glucosiduronic acid [cytosol] <-> estrone 3-glucosiduronic acid [endoplasmic reticulum]

88. FADH2 transporter, endoplasmic reticulum (FADH2tru)
   FADH2 [cytosol] -> FADH2 [endoplasmic reticulum]

89. FAD transporter, endoplasmic reticulum (FADtru)
   FAD [endoplasmic reticulum] -> FAD [cytosol]

90. FOR transporter, endoplasmic reticulum (FORtr)
   formate [cytosol] <-> formate [endoplasmic reticulum]

91. glucose 6-phosphate, inorganic phosphate antiport, endoplasmic reticular transport (G6Pt6er)
   phosphate [endoplasmic reticulum] + d-glucose 6-phosphate [cytosol] <-> phosphate [cytosol] + d-glucose 6-phosphate [endoplasmic reticulum]
   Genes: Slc37a1 or Slc37a4 or Slc37a2

92. glucose 6-phosphate endoplasmic reticular transport via diffusion (G6Pter)
   d-glucose 6-phosphate [cytosol] <-> d-glucose 6-phosphate [endoplasmic reticulum]
   Genes: Slc37a3 or Slc37a4

93. GDP cytosol - ER transport (GDPtr)
   gdp c10h12n5o11p2 [cytosol] <-> GDP [endoplasmic reticulum]

94. intracellular transport (GLUtr)
   l-glutamate(1-) [cytosol] <-> l-glutamate(1-) [endoplasmic reticulum]

95. glutathione transport via diffusion (GTHRDtr)
   reduced glutathione [cytosol] <-> reduced glutathione [endoplasmic reticulum]

96. Prostaglandin-Endoperoxide Synthase (HMR_1392)
   2 H+ [cytosol] + prostaglandin g1 [cytosol] <-> h2o [endoplasmic reticulum] + prostaglandin h1 [cytosol]
   Genes: Ptgs2 or Ptgs1

97. Transport of Protein-linked serine residue (glycosaminoglycan attachment site), Endoplasmic Reticulum (HMR_7198)
   protein-linked serine residue (glycosaminoglycan attachment site) [lysosome] <-> protein-linked serine residue (glycosaminoglycan attachment site) [endoplasmic reticulum]

98. leukotriene intracellular transport (LEUKTRA4tr)
   leukotriene a4 cytosol [cytosol] <-> leukotriene a4 cytosol [endoplasmic reticulum]

99. leukotriene intracellular transport (LEUKTRD4tr)
   leukotriene d4 er [cytosol] <-> leukotriene d4 er [endoplasmic reticulum]

100. Ammonia Er Transport, Diffusion (NH4tr)
   ammonium [endoplasmic reticulum] <-> ammonium [cytosol]

101. Transport of Lysophosphatidylethanolamine (PEHSFABPe)
   2 phosphatidylethanolamine [cytosol] <-> 2 phosphatidylethanolamine [endoplasmic reticulum]
   Genes: Fabp1

102. phosphate transport, endoplasmic reticulum (PIter)
   phosphate [endoplasmic reticulum] <-> phosphate [cytosol]
   Genes: Slc37a4

103. retinoic acid transport in ER (13-cis) (RETNtr2)
   13-cis-retinoate [cytosol] -> 13-cis-retinoate [endoplasmic reticulum]

104. Fatty Acid Intracellular Transport (Rtotalter)
   rtotal c [cytosol] <-> r total [endoplasmic reticulum]

105. sph1p intracellular transport (SPH1Ptr)
   sphinganine 1 phosphate c18h39no5p [cytosol] <-> sphinganine 1 phosphate c18h39no5p [endoplasmic reticulum]

106. sphinganine intracellular transport (SPHGNtr)
   sphinganine c18h40no2 [endoplasmic reticulum] <-> sphinganine c18h40no2 [cytosol]

107. sphingosine intracellular transport (SPHINGStr)
   sphingosine cytosol [cytosol] <-> sphingosine cytosol [endoplasmic reticulum]

108. sphingosine-1-phosphate transport (SPHS1Ptr)
   sphingosine 1-phosphate [cytosol] <-> sphingosine 1-phosphate [endoplasmic reticulum]
   Genes: Spns1 or Spns2 or Spns3

109. SameRxns110
   phosphatidylinositol 4,5-bisphosphate [endoplasmic reticulum] <-> phosphatidylinositol 4,5-bisphosphate [cytosol]

110. SameRxns129
   acetate [endoplasmic reticulum] <-> acetate [extracellular space]

111. SameRxns166
   all-trans-retinol [extracellular space] -> all-trans-retinol [endoplasmic reticulum]

112. glucuronidated compound transport (TSTSTERONEGLCtr)
   testosterone 3-glucosiduronic acid [cytosol] <-> testosterone 3-glucosiduronic acid [endoplasmic reticulum]

113. Thromboxane B2 transport (TXB2tr)
   thromboxane-b2 [cytosol] <-> thromboxane b2 [endoplasmic reticulum]
   Genes: Slc22a1 or Slc22a2 or Slc22a3

114. Transport reaction (r0826)
   myo-inositol [cytosol] -> myo-inositol [endoplasmic reticulum]

115. Free diffusion (r0840)
   alpha-d-ribose 5-phosphate [cytosol] <-> alpha-d-ribose 5-phosphate [endoplasmic reticulum]

116. Resistance-Nodulation-Cell Division (RND) TCDB:2.A.65.1.1 (r0960)
   bilirubin cytosol [cytosol] + sodium [cytosol] <-> bilirubin cytosol [endoplasmic reticulum] + sodium [endoplasmic reticulum]
   Genes: Cp

117. Active transport (r0970)
   cholate c [cytosol] <-> cholate c [endoplasmic reticulum]

118. Facilitated diffusion (r0994)
   chenodeoxycholate [cytosol] <-> chenodeoxycholate [endoplasmic reticulum]

119. Postulated transport reaction (r1010)
   n-[(r)-pantothenoyl]-l-cysteinate [cytosol] <-> n-[(r)-pantothenoyl]-l-cysteinate [mitochondrion]

120. ATP-binding Cassette (ABC) TCDB:3.A.1.208.8 (r2505)
   atp c10h12n5o13p3 [cytosol] + h2o [cytosol] + Taurolithocholic acid 3-sulfate [cytosol] -> H+ [cytosol] + phosphate [cytosol] + adp c10h12n5o10p2 [cytosol] + Taurolithocholic acid 3-sulfate [extracellular space]
   Genes: Abcc1

121. Utilized transport (r2506)
   phosphate [cytosol] + sodium [cytosol] <-> phosphate [endoplasmic reticulum] + sodium [endoplasmic reticulum]

122. Transport of 16Alpha-Hydroxydehydroepiandrosterone, Endoplasmatic Reticulum (EANDRSTRNtr)
   atp c10h12n5o13p3 [cytosol] + h2o [cytosol] + 16alpha-hydroxydehydroepiandrosterone [endoplasmic reticulum] -> H+ [cytosol] + phosphate [cytosol] + adp c10h12n5o10p2 [cytosol] + 16alpha-hydroxydehydroepiandrosterone [cytosol]
   Genes: Slc22a11

123. Phytoceramide Transport, Endoplasmatic Reticulum (PHCRMter)
   phytoceramide [cytosol] -> phytoceramide [endoplasmic reticulum]
   Genes: Mtmr3

124. Transport of 3-oxo-dihomo-gama-linolenoyl-coa, Endoplasmatic Reticulum (3OXDHGLtr)
   3-oxo-dihomo-gama-linolenoyl-coa [cytosol] <-> 3-oxo-dihomo-gama-linolenoyl-coa [endoplasmic reticulum]

125. Transport of hexadecanediocacid, endoplasmic reticulum (HEXDIAC)
   hexadecanediocacid [cytosol] <-> hexadecanediocacid [endoplasmic reticulum]

126. HMR 9627 (HMR_9627)
   galactosyl glucosyl ceramide [endoplasmic reticulum] <-> galactosyl glucosyl ceramide [cytosol]

127. Phytosphingosine Transport, from Er to Cytosol (Flippase?) (PHSPHINGStr)
   phytosphingosine [endoplasmic reticulum] -> phytosphingosine [cytosol]

128. BiGGRxn56
   atp c10h12n5o13p3 [cytosol] + h2o [cytosol] + calcium(2+) [endoplasmic reticulum] <-> H+ [cytosol] + phosphate [cytosol] + adp c10h12n5o10p2 [cytosol] + calcium [cytosol]
   Genes: Atp2a2 or Atp2a1 or Atp2c1 or Atp2c2

129. Calcium ATPase, endoplasmic reticulum (CAATPaser)
   atp c10h12n5o13p3 [cytosol] + h2o [cytosol] + 2 calcium [cytosol] -> phosphate [cytosol] + adp c10h12n5o10p2 [cytosol] + H+ [endoplasmic reticulum] + 2 calcium(2+) [endoplasmic reticulum]
   Genes: Atp2a3

130. GDPFuc ER transport via GMP antiport (GDPFUCtr)
   gdp-l-fucose [cytosol] + gmp(3-) [endoplasmic reticulum] <-> gdp-l-fucose [endoplasmic reticulum] + gmp c10h12n5o8p [cytosol]

131. GMP transport (ER) (GMPtr)
   gmp c10h12n5o8p [cytosol] <-> gmp(3-) [endoplasmic reticulum]

132. HMR 6385 (HMR_6385)
   udpgalactose [cytosol] + ump c9h11n2o9p [endoplasmic reticulum] -> ump c9h11n2o9p [cytosol] + udpgalactose [endoplasmic reticulum]
   Genes: Slc35a2

133. UDPGlcA endoplasmic reticulum transport via UMP antiport (UDPGLCAter)
   ump c9h11n2o9p [cytosol] + udp-d-glucuronate [endoplasmic reticulum] <-> udp-d-glucuronate [cytosol] + ump c9h11n2o9p [endoplasmic reticulum]
   Genes: Slc35d1

134. UDP-Glc endoplasmic reticulum transport via CMP antiport (UDPGLCter)
   udpglucose [cytosol] + ump c9h11n2o9p [endoplasmic reticulum] <-> ump c9h11n2o9p [cytosol] + udpglucose [endoplasmic reticulum]

135. UDP-Xyl endoplasmic reticular transport via CMP antiport (UDPXYLter)
   ump c9h11n2o9p [endoplasmic reticulum] + udp-d-xylose [cytosol] <-> ump c9h11n2o9p [cytosol] + udp-d-xylose [endoplasmic reticulum]

136. UDP-GalNAc endoplasmic reticulum transport via CMP antiport (UGALNACter)
   ump c9h11n2o9p [endoplasmic reticulum] + udp-n-acetyl-d-galactosamine [cytosol] <-> ump c9h11n2o9p [cytosol] + udp-n-acetyl-d-galactosamine(2-) [endoplasmic reticulum]
   Genes: Slc35d1

137. Drug/Metabolite Transporter (DMT) TCDB:2.A.7.12.7 (r0845)
   udp-n-acetyl-d-glucosamine [cytosol] + ump c9h11n2o9p [endoplasmic reticulum] -> udp-n-acetyl-d-glucosamine [endoplasmic reticulum] + ump c9h11n2o9p [cytosol]
   Genes: Slc35a3